One subsystem of Path2Models BMID000000142553, a genome-scale metabolic model of Emticicia oligotrophica (strain DSM 17448 / GPTSA100-15): 6 reactions and 2 genes.
The model assigns no subsystems; reactions are grouped by the KEGG pathway of their KEGG reaction, so a group may be only a fragment of its pathway. Arrows are two-way because the pipeline did not curate directions.

reaction | equation | compartment | EC | gene rule | PMID
4-carboxymethylenebut-2-en-4-olide lactonohydrolase | H2O + trans-dienelactone ⇌ H(+) + maleylacetate | intracellular | 3.1.1.45 | Emtol_1880 or Emtol_3575 | -
4-Carboxymethylenebut-2-en-4-olide lactonohydrolase | H2O + 4-carboxylatomethylenebut-2-en-4-olide ⇌ H(+) + maleylacetate | intracellular | 3.1.1.45 | Emtol_1880 or Emtol_3575 | -
4-carboxymethylenebut-2-en-4-olide lactonohydrolase | H2O + 2,5-dichloro-trans-dienelactone ⇌ H(+) + 2,5-dichloro-4-oxohex-2-enedioate(2-) | intracellular | 3.1.1.45 | Emtol_1880 or Emtol_3575 | -
R05511 | H2O + cis-2-chloro-4-carboxylatomethylenebut-2-en-1,4-olide ⇌ H(+) + 2-chloromaleylacetate | intracellular | 3.1.1.45 | Emtol_1880 or Emtol_3575 | -
Protoanemonin lactonohydrolase | H2O + protoanemonin ⇌ H(+) + cis-Acetylacrylate | intracellular | 3.1.1.45 | Emtol_1880 or Emtol_3575 | -
2,3,5-trichlorodienelactone lactonohydrolase | H2O + 2,3,5-Trichlorodienelactone ⇌ H(+) + 2,3,5-trichloromaleylacetic acid | intracellular | 3.1.1.45 | Emtol_1880 or Emtol_3575 | -

Subsystem: Chlorocyclohexane and chlorobenzene degradation